One subsystem of Path2Models BMID000000140472, a genome-scale metabolic model of Staphylococcus aureus (strain USA300 / TCH1516): 25 reactions and 27 genes.
The model assigns no subsystems; reactions are grouped by the KEGG pathway of their KEGG reaction, so a group may be only a fragment of its pathway. Arrows are two-way because the pipeline did not curate directions.

1. oxalosuccinate carboxy-lyase (2-oxoglutarate-forming), EC 1.1.1.41, 1.1.1.42, 4.1.1.-
   H(+) + oxalatosuccinate(3-) ⇌ CO(2) + 2-oxoglutarate  (intracellular)
   Genes: USA300HOU_1681

2. 2-oxoglutarate:ferredoxin oxidoreductase (decarboxylating), EC 1.2.7.3
   2 H(+) + CO(2) + 2 reduced ferredoxin + succinyl-CoA(5-) ⇌ CoA + 2 oxidized ferredoxin + 2-oxoglutarate  (intracellular)
   Genes: USA300HOU_1221 or USA300HOU_1222 or USA300HOU_1039 or USA300HOU_1347 or USA300HOU_1348 or USA300HOU_1520

3. R00621, EC 1.2.4.2
   2 H(+) + 2-oxoglutarate + Thiamine diphosphate ⇌ CO(2) + 3-Carboxy-1-hydroxypropyl-ThPP  (intracellular)
   Genes: USA300HOU_1348 or USA300HOU_1039 or USA300HOU_1221 or USA300HOU_1222 or USA300HOU_1347 or USA300HOU_1520

4. R03316, EC 1.2.4.2
   [Dihydrolipoyllysine-residue succinyltransferase] S-succinyldihydrolipoyllysine + Thiamine diphosphate ⇌ 3-Carboxy-1-hydroxypropyl-ThPP + Enzyme N6-(lipoyl)lysine  (intracellular)
   Genes: USA300HOU_1348 or USA300HOU_1039 or USA300HOU_1221 or USA300HOU_1222 or USA300HOU_1347 or USA300HOU_1520

5. R03270, EC 1.2.4.1
   H(+) + [Dihydrolipoyllysine-residue acetyltransferase] S-acetyldihydrolipoyllysine + Thiamine diphosphate ⇌ 2-Hydroxyethyl-ThPP + Enzyme N6-(lipoyl)lysine  (intracellular)
   Genes: USA300HOU_1036 or USA300HOU_1037 or USA300HOU_1038 or USA300HOU_1039 or USA300HOU_1520

6. pyruvate:thiamin diphosphate acetaldehydetransferase (decarboxylating), EC 1.2.4.1, 2.2.1.6, 4.1.1.1
   H(+) + H(+) + pyruvate + Thiamine diphosphate ⇌ CO(2) + 2-Hydroxyethyl-ThPP  (intracellular)
   Genes: USA300HOU_1036 or USA300HOU_1037 or USA300HOU_2049 or USA300HOU_2050 or USA300HOU_2202 or USA300HOU_1038 or USA300HOU_1039 or USA300HOU_1520

7. ATP:oxaloacetate carboxy-lyase (transphosphorylating;phosphoenolpyruvate-forming), EC 4.1.1.49
   CO(2) + ADP + phosphoenolpyruvate ⇌ ATP + oxaloacetate  (intracellular)
   Genes: USA300HOU_1778

8. acetyl-CoA:oxaloacetate C-acetyltransferase (thioester-hydrolysing), EC 2.3.3.1, 2.3.3.3, 4.1.3.7
   H2O + acetyl-CoA(4-) + oxaloacetate ⇌ H(+) + CoA + citrate  (intracellular)
   Genes: USA300HOU_1682

9. citrate hydro-lyase (cis-aconitate-forming), EC 4.2.1.3, 4.2.1.4
   H2O + cis-aconitate(3-) ⇌ citrate  (intracellular)
   Genes: USA300HOU_1283

10. acetyl-CoA:oxaloacetate C-acetyltransferase [(pro-S)-carboxymethyl-forming, ADP-phosphorylating], EC 2.3.3.8, 4.1.3.6
   CoA + citrate + ATP ⇌ acetyl-CoA(4-) + oxaloacetate + ADP + phosphate  (intracellular)
   Genes: USA300HOU_1682

11. acetyl-CoA:enzyme N6-(dihydrolipoyl)lysine S-acetyltransferase, EC 2.3.1.12
   dihydrolipoylprotein + acetyl-CoA(4-) ⇌ CoA + [Dihydrolipoyllysine-residue acetyltransferase] S-acetyldihydrolipoyllysine  (intracellular)
   Genes: USA300HOU_1038 or USA300HOU_1036 or USA300HOU_1037 or USA300HOU_1039 or USA300HOU_1520

12. pyruvate:ferredoxin 2-oxidoreductase (CoA-acetylating), EC 1.2.7.-, 1.2.7.1
   H(+) + CO(2) + reduced ferredoxin + acetyl-CoA(4-) ⇌ CoA + oxidized ferredoxin + pyruvate  (intracellular)
   Genes: USA300HOU_0233 or USA300HOU_1036 or USA300HOU_1037 or USA300HOU_1038 or USA300HOU_1039 or USA300HOU_1520

13. Pyruvate:carbon-dioxide ligase (ADP-forming), EC 6.4.1.1
   pyruvate + ATP + bicarbonate ⇌ H(+) + oxaloacetate + ADP + phosphate  (intracellular)
   Genes: USA300HOU_1052

14. GTP:oxaloacetate carboxy-lyase (adding GTP;phosphoenolpyruvate-forming), EC 4.1.1.32
   H(+) + oxaloacetate + GTP ⇌ CO(2) + GDP(2-) + phosphoenolpyruvate  (intracellular)
   Genes: USA300HOU_1778

15. ITP:oxaloacetate carboxy-lyase (adding ITP; phosphoenolpyruvate-forming), EC 4.1.1.32, 4.1.1.49
   H(+) + CO(2) + phosphoenolpyruvate + IDP ⇌ ITP(3-) + oxaloacetate  (intracellular)
   Genes: USA300HOU_1778

16. Succinate:CoA ligase (IDP-forming), EC 6.2.1.4
   H(+) + phosphate + IDP + succinyl-CoA(5-) ⇌ CoA + succinate(2-) + ITP(3-)  (intracellular)
   Genes: USA300HOU_1176 or USA300HOU_1177

17. Succinate:CoA ligase (ADP-forming), EC 6.2.1.4, 6.2.1.5
   ADP + phosphate + succinyl-CoA(5-) ⇌ CoA + succinate(2-) + ATP  (intracellular)
   Genes: USA300HOU_1176 or USA300HOU_1177

18. Succinate:CoA ligase (GDP-forming), EC 6.2.1.4
   H(+) + CoA + succinate(2-) + GTP ⇌ GDP(2-) + phosphate + succinyl-CoA(5-)  (intracellular)
   Genes: USA300HOU_1176 or USA300HOU_1177

19. succinyl-CoA:enzyme N6-(dihydrolipoyl)lysine S-succinyltransferase, EC 2.3.1.61
   dihydrolipoylprotein + succinyl-CoA(5-) ⇌ CoA + [Dihydrolipoyllysine-residue succinyltransferase] S-succinyldihydrolipoyllysine  (intracellular)
   Genes: USA300HOU_1347 or USA300HOU_1039 or USA300HOU_1221 or USA300HOU_1222 or USA300HOU_1348 or USA300HOU_1520

20. Succinate:ubiquinone oxidoreductase, EC 1.3.5.1
   succinate(2-) + Ubiquinone ⇌ Ubiquinol + fumarate(2-)  (intracellular)
   Genes: USA300HOU_1083 or USA300HOU_1084 or USA300HOU_1085

21. (S)-malate hydro-lyase (fumarate-forming), EC 4.2.1.2
   H2O + fumarate(2-) ⇌ (S)-malate  (intracellular)
   Genes: USA300HOU_1845

22. Isocitrate:NAD+ oxidoreductase (decarboxylating), EC 1.1.1.286, 1.1.1.41
   NAD(+) + isocitrate(3-) ⇌ NADH(2-) + CO(2) + 2-oxoglutarate  (intracellular)
   Genes: USA300HOU_1681

23. enzyme N6-(dihydrolipoyl)lysine:NAD+ oxidoreductase, EC 1.8.1.4
   H(+) + NADH(2-) + Enzyme N6-(lipoyl)lysine ⇌ dihydrolipoylprotein + NAD(+)  (intracellular)
   Genes: USA300HOU_1039 or USA300HOU_1520 or USA300HOU_1221 or USA300HOU_1222 or USA300HOU_1347 or USA300HOU_1348 or USA300HOU_1517 or USA300HOU_1518 or USA300HOU_1519 or USA300HOU_1036 or USA300HOU_1037 or USA300HOU_1038

24. Isocitrate:NADP+ oxidoreductase, EC 1.1.1.42
   H(+) + oxalatosuccinate(3-) + NADPH ⇌ NADP(+) + isocitrate(3-)  (intracellular)
   Genes: USA300HOU_1681

25. isocitrate hydro-lyase (cis-aconitate-forming), EC 4.2.1.3
   H2O + cis-aconitate(3-) ⇌ isocitrate(3-)  (intracellular)
   Genes: USA300HOU_1283

Genes: USA300HOU_1036, USA300HOU_1037, USA300HOU_2049, USA300HOU_2050, USA300HOU_2202, USA300HOU_1038, USA300HOU_1039, USA300HOU_1520, USA300HOU_1221, USA300HOU_1222, USA300HOU_1347, USA300HOU_1348, USA300HOU_1517, USA300HOU_1518, USA300HOU_1519, USA300HOU_1778, USA300HOU_1176, USA300HOU_1177, USA300HOU_1681, USA300HOU_1845, USA300HOU_1283, USA300HOU_1682, USA300HOU_1052, USA300HOU_0233, USA300HOU_1083, USA300HOU_1084, USA300HOU_1085

Subsystem: Citrate cycle (TCA cycle)